One subsystem of GCA_000024265.1 (dienerlab/2026_strain_course), a genome-scale metabolic model of an organism or community that the file does not name: 5 reactions and 1 gene.

- H2O + GTP -> 2 H+ + Formate + 7,8-Dihydroneopterin 3'-triphosphate in the cytosol. GTP 7,8-8,9-dihydrolase (EC 3.5.4.16), encoded by CP001726_1_123.
- H2O + Formamidopyrimidine nucleoside triphosphate <-> H+ + Formate + 2,5-Diaminopyrimidine nucleoside triphosphate in the cytosol. formamidopyrimidine nucleoside triphosphate amidohydrolase (EC 3.5.4.16), encoded by CP001726_1_123.
- 2,5-Diaminopyrimidine nucleoside triphosphate <-> 2,5-Diamino-6-(5'-triphosphoryl-3',4'-trihydroxy-2'-oxopentyl)- amino-4-oxopyrimidine in the cytosol. 2,5-Diaminopyrimidine nucleoside triphosphate mutase (EC 3.5.4.16), encoded by CP001726_1_123.
- 2,5-Diamino-6-(5'-triphosphoryl-3',4'-trihydroxy-2'-oxopentyl)- amino-4-oxopyrimidine -> H2O + 7,8-Dihydroneopterin 3'-triphosphate in the cytosol. 2-Amino-4-hydroxy-6-(erythro-1,2,3-trihydroxypropyl) dihydropteridine triphosphate hydrolase (EC 3.5.4.16), encoded by CP001726_1_123.
- H2O + GTP -> H+ + Formamidopyrimidine nucleoside triphosphate in the cytosol. GTP 8,9-hydrolase (EC 3.5.4.16), encoded by CP001726_1_123.

Subsystem: threo-tetrahydrobiopterin biosynthesis